One subsystem of 28189.7 (emmamglass/PATHGENN), a genome-scale metabolic model of Capnocytophaga cynodegmi: 11 reactions and 13 genes.
The model file names no subsystems; reactions are grouped by the subsystem or pathway that their identifiers have in BiGG, VMH, KEGG or MetaCyc, so a group may be only a fragment of its pathway.
Gene identifiers with a prefix, such as ccyn:CGC48_07890, appear to be sequence matches in KEGG and can belong to other species.

reaction | equation | compartment | EC | gene rule | PMID
L-Fucose Aldose-Ketose-Isomerase | L-Fucose ⇌ L-Fuculose | cytosol | 5.3.1.25, 5.3.1.3 | ccyn:CGC48_07890 | -
ATP:L-fuculose 1-phosphotransferase | ATP + L-Fuculose ⇌ L-Fuculose1-phosphate + ADP + H+ | cytosol | 2.7.1.51 | ccyn:CGC48_07885 | -
L-Rhamnulose-1-phosphate lactaldehyde-lyase | L-Rhamnulose 1-phosphate ⇌ Glycerone-phosphate + L-Lactaldehyde | cytosol | 4.1.2.19 | ccyn:CGC48_07880 | -
D-Fructose 1-phosphate D-glyceraldehyde-3-phosphate-lyase | D-fructose-1-phosphate ⇌ D-Glyceraldehyde + Glycerone-phosphate | cytosol | 4.1.2.13 | ccyn:CGC48_00435 | -
D-Allose-6-Phosphate Aldose-Ketose-Isomerase | D-Allose 6-phosphate ⇌ Allulose 6-phosphate | cytosol | 5.3.1.- | ccyn:CGC48_05765 | -
Mannose-1-Phosphate Guanylyltransferase | D-Mannose1-phosphate + GTP → PPi + GDP-mannose | cytosol | 2.7.7.13 | ful:C4N20_04100 or ccyn:CGC48_00565 | -
GDP-D-mannose 4,6-dehydratase | GDP-mannose → GDP-4-dehydro-D-rhamnose + H2O | cytosol | 4.2.1.47 | hty:BN2458_PEG0800 | -
beta-D-Fructan fructohydrolase | Levan + H2O ⇌ D-Fructose | cytosol | 3.2.1.80 | ccyn:CGC48_02710 | -
ATP:D-fructose 6-phosphotransferase | ATP + D-Fructose ⇌ ADP + H+ + 6-O-phosphonato-beta-D-fructofuranose | cytosol | 2.7.1.1, 2.7.1.4 | ccyn:CGC48_03545 or ccyn:CGC48_02720 | -
D-mannose-6-phosphate aldose-ketose-isomerase | D-mannose-6-phosphate ⇌ 6-O-phosphonato-beta-D-fructofuranose | cytosol | 5.3.1.8 | ccyn:CGC48_01820 | -
D-Mannose 6-phosphate 1,6-phosphomutase | D-Mannose1-phosphate ⇌ D-mannose-6-phosphate | cytosol | 5.4.2.8 | ccyn:CGC48_00575 | -

Subsystem: Fructose and mannose metabolism